B_fragilis_HM_709 (behzadk/ParaGEM): Membrane Lipid Metabolism
Organism: an organism or community that the file does not name
18 reactions and 12 genes.
The model file names no subsystems; reactions are grouped by the subsystem or pathway that their identifiers have in BiGG, VMH, KEGG or MetaCyc, so a group may be only a fragment of its pathway.

- Acetyl-CoA + Dodecanoyl-CoA (n-C12:0CoA) ⇌ 3-Oxotetradecanoyl-CoA + CoA in the cytosol. Acetyl-CoA C-acyltransferase (dodecanoyl-CoA) (r) (EC 2.3.1.9), no gene assigned.
- Acetyl-CoA + ATP + Bicarbonate → ADP + H+ + Malonyl-CoA + Phosphate in the cytosol. Acetyl-CoA carboxylase (EC 6.4.1.2), encoded by EIK36952_1 and EIK39652_1.
- Acyl carrier protein + Malonyl-CoA ⇌ CoA + Malonyl-[acyl-carrier protein] in the cytosol. Malonyl-CoA-ACP transacylase (EC 2.3.1.86), encoded by EIK40863_1.
- Acetyl-ACP + H+ + Malonyl-[acyl-carrier protein] → Acyl carrier protein + Acetoacetyl-ACP + CO2 in the cytosol. Beta-ketoacyl-ACP synthase (EC 2.3.1.86), encoded by EIK36496_1 or EIK36871_1 or EIK39108_1 or (EIK38559_1 and EIK39108_1).
- Acyl carrier protein + Acetyl-CoA ⇌ Acetyl-ACP + CoA in the cytosol. Acetyl-CoA ACP transacylase (EC 2.3.1.86), encoded by EIK36496_1 or EIK36871_1 or EIK38559_1 or EIK39108_1.
- Acetyl-CoA + H+ + Malonyl-[acyl-carrier protein] → Acetoacetyl-ACP + CO2 + CoA in the cytosol. Beta-ketoacyl-ACP synthase (2) (EC 2.3.1.180), encoded by EIK36496_1 or EIK36871_1 or EIK38559_1 or EIK38561_1 or EIK39108_1 or (EIK38559_1 and EIK39108_1).
- Dodecanoyl-ACP (n-C12:0ACP) + 2 H+ + Malonyl-[acyl-carrier protein] + NADPH → (R)-3-Hydroxytetradecanoyl-[acyl-carrier protein] + Acyl carrier protein + CO2 + NADP+ in the cytosol. 3-hydroxy-myristoyl-ACP synthesis, encoded by (EIK37296_1 and EIK39108_1) or (EIK36388_1 and EIK38559_1 and EIK39108_1).
- H+ + Malonyl-[acyl-carrier protein] → Acetyl-ACP + CO2 in the cytosol. Malonyl-ACP decarboxylase (EC 4.1.1.87), encoded by EIK36496_1 or EIK36871_1 or EIK39108_1.
- Butanoyl-CoA + FAD ⇌ Crotonoyl-CoA + FADH2 in the cytosol. Acyl-CoA dehydrogenase (butanoyl-CoA) (EC 1.3.99.3), encoded by EIK37029_1.
- FAD + Hexanoyl-CoA (n-C6:0CoA) ⇌ FADH2 + Trans-Hex-2-enoyl-CoA in the cytosol. Acyl-CoA dehydrogenase (hexanoyl-CoA) (EC 1.3.99.3), encoded by EIK37029_1.
- Decanoyl-CoA (n-C10:0CoA) + FAD ⇌ Trans-Dec-2-enoyl-CoA + FADH2 in the cytosol. Acyl-CoA dehydrogenase (decanoyl-CoA) (EC 1.3.99.3), encoded by EIK37029_1.
- FAD + Tetradecanoyl-CoA (n-C14:0CoA) ⇌ FADH2 + Trans-Tetradec-2-enoyl-CoA in the cytosol. Acyl-CoA dehydrogenase (tetradecanoyl-CoA) (EC 1.3.99.3), encoded by EIK37029_1.
- Tetradecenoyl-CoA (n-C14:1CoA) ⇌ Trans-Tetradec-2-enoyl-CoA in the cytosol. 3-cis-2-trans-enoyl-CoA isomerase (EC 5.3.3.8), no gene assigned.
- FAD + Palmitoyl-CoA (n-C16:0CoA) ⇌ FADH2 + Trans-Hexadec-2-enoyl-CoA in the cytosol. Acyl-CoA dehydrogenase (hexadecanoyl-CoA) (EC 1.3.99.3), encoded by EIK37029_1.
- FAD + Stearoyl-CoA (n-C18:0CoA) ⇌ FADH2 + Trans-Octadec-2-enoyl-CoA in the cytosol. Acyl-CoA dehydrogenase (octadecanoyl-CoA), encoded by EIK37029_1.
- Octadecenoyl-CoA (n-C18:1CoA) ⇌ Trans-Octadec-2-enoyl-CoA in the cytosol. 3-cis-2-trans-enoyl-CoA isomerase (EC 5.3.3.8), no gene assigned.
- H2O + 0.02 CDPdiacylglycerol (E coli) → CMP + 2 H+ + 0.02 Phosphatidate (E.coli) in the cytosol. CDP-Diacylglycerol pyrophostatase (Ecoli), no gene assigned.
- CTP + H+ + 0.02 Phosphatidate (E.coli) ⇌ Diphosphate + 0.02 CDPdiacylglycerol (E coli) in the cytosol. CDP-Diacylglycerol synthetase (Ecoli), encoded by EIK38619_1.

Genes: EIK36952_1, EIK39652_1, EIK37029_1, EIK36496_1, EIK36871_1, EIK38559_1, EIK39108_1, EIK38619_1, EIK38561_1, EIK37296_1, EIK36388_1, EIK40863_1